Cardiolipin Biosynthesis CL(i-12:0/a-21:0/i-20:0/18:2(9Z,11Z)) (SMP0050665, PW051573)

Organism: Homo sapiens
Category: Disease

Summary
Cardiolipin (CL) is an important component of the inner mitochondrial membrane where it constitutes about 20% of the total lipid composition. It is essential for the optimal function of numerous enzymes that are involved in mitochondrial energy metabolism. (Wikipedia) Cardiolipin biosynthesis occurs mainly in the mitochondria, but there also exists an alternative synthesis route for CDP-diacylglycerol that takes place in the endoplasmic reticulum. This second route may supplement this pathway. All membrane-localized enzymes are coloured dark green in the image. First, dihydroxyacetone phosphate (or glycerone phosphate) from glycolysis is used by the cytosolic enzyme glycerol-3-phosphate dehydrogenase [NAD(+)] to synthesize sn-glycerol 3-phosphate. Second, the mitochondrial outer membrane enzyme glycerol-3-phosphate acyltransferase esterifies an acyl-group to the sn-1 position of sn-glycerol 3-phosphate to form 1-acyl-sn-glycerol 3-phosphate (lysophosphatidic acid or LPA). Third, the enzyme 1-acyl-sn-glycerol-3-phosphate acyltransferase converts LPA into phosphatidic acid (PA or 1,2-diacyl-sn-glycerol 3-phosphate) by esterifying an acyl-group to the sn-2 position of the glycerol backbone. PA is then transferred to the inner mitochondrial membrane to continue cardiolipin synthesis. Fourth, magnesium-dependent phosphatidate cytidylyltransferase catalyzes the conversion of PA into CDP-diacylglycerol. Fifth, CDP-diacylglycerol--glycerol-3-phosphate 3-phosphatidyltransferase synthesizes phosphatidylglycerophosphate (PGP). Sixth, phosphatidylglycerophosphatase and protein-tyrosine phosphatase dephosphorylates PGP to form phosphatidylglycerol (PG). Last, cardiolipin synthase catalyzes the synthesis of cardiolipin by transferring a phosphatidyl group from a second CDP-diacylglycerol to PG. It requires a divalent metal cation cofactor. Newly synthesized cardiolipins undergo remodeling, a process carried out by the enzyme tafazzin. A mutated tafazzin gene disrupts this post-synthetic remodeling and causes Barth syndrome (BTHS), an X-linked human disease (PMID: 16973164). BTHS patients seem to lack acyl specificity and consequently, many potential cardiolipin species can exist (PMID: 16226238).

Steps
1. NADH + Dihydroxyacetone phosphate + Hydrogen Ion => NAD + Glycerol 3-phosphate; catalysed by Glycerol-3-phosphate dehydrogenase [NAD(+)], cytoplasmic (GPD1)
2. Isododecanoyl-CoA + Glycerol 3-phosphate => Coenzyme A + LPA(i-12:0/0:0); catalysed by Glycerol-3-phosphate acyltransferase 1, mitochondrial (GPAM)
3. LPA(i-12:0/0:0) + Anteisoheneicosanoyl-CoA => Coenzyme A + PA(i-12:0/a-21:0); catalysed by 1-acyl-sn-glycerol-3-phosphate acyltransferase epsilon (AGPAT5)
4. Cytidine triphosphate + PA(i-12:0/a-21:0) => CDP-DG(i-12:0/a-21:0) + Pyrophosphate; catalysed by Phosphatidate cytidylyltransferase 2 (CDS2); EC 2.7.7.41
5. CDP-DG(i-12:0/a-21:0) + Glycerol 3-phosphate => Cytidine monophosphate + PGP(i-12:0/a-21:0); catalysed by CDP-diacylglycerol--glycerol-3-phosphate 3-phosphatidyltransferase, mitochondrial (PGS1); EC 2.7.8.5
6. Water + PGP(i-12:0/a-21:0) => Phosphate + PG(i-12:0/a-21:0); catalysed by Phosphatidylglycerophosphatase and protein-tyrosine phosphatase 1 (PTPMT1)
7. CDP-DG(i-20:0/18:2(9Z,11Z)) + PG(i-12:0/a-21:0) => Cytidine monophosphate + CL(i-12:0/a-21:0/i-20:0/18:2(9Z,11Z)); catalysed by Cardiolipin synthase (CRLS1)

Linked pathways
Glycolysis via Dihydroxyacetone phosphate

Proteins
Phosphatidate cytidylyltransferase 2 (CDS2, O95674); Cardiolipin synthase (CRLS1, Q9UJA2); CDP-diacylglycerol--glycerol-3-phosphate 3-phosphatidyltransferase, mitochondrial (PGS1, Q32NB8); Glycerol-3-phosphate acyltransferase 1, mitochondrial (GPAM, Q9HCL2); Glycerol-3-phosphate dehydrogenase [NAD(+)], cytoplasmic (GPD1, P21695); Phosphatidylglycerophosphatase and protein-tyrosine phosphatase 1 (PTPMT1, Q8WUK0); 1-acyl-sn-glycerol-3-phosphate acyltransferase epsilon (AGPAT5, Q9NUQ2)

Metabolites
Anteisoheneicosanoyl-CoA; CDP-DG(i-12:0/a-21:0); CDP-DG(i-20:0/18:2(9Z,11Z)); CL(i-12:0/a-21:0/i-20:0/18:2(9Z,11Z)); Coenzyme A; Cytidine monophosphate; Cytidine triphosphate; Dihydroxyacetone phosphate; Glycerol 3-phosphate; Hydrogen Ion; Isododecanoyl-CoA; LPA(i-12:0/0:0); NAD; NADH; PA(i-12:0/a-21:0); PG(i-12:0/a-21:0); PGP(i-12:0/a-21:0); Phosphate; Pyrophosphate; Water

References
PMID 16678169, PMID 21173190, PMID 22409430, PMID 18238778, PMID 16460752, PMID 24549054, PMID 7772607, PMID 14702039, PMID 17974005